bsub (cdanielmachado/carveme): Amino acids and related molecules
Organism: Bacillus subtilis subsp. subtilis str. 168
33 reactions and 30 genes.
The model file names no subsystems; reactions are grouped by the subsystem or pathway that their identifiers have in BiGG, VMH, KEGG or MetaCyc, so a group may be only a fragment of its pathway.

1. Acetylornithine deacetylase, EC 3.5.1.14, 3.5.1.16
   N2-Acetyl-L-ornithine + H2O => Acetate + L Ornithine  (cytosol)
   Genes: thiQ

2. N6 acetyl LL 2 6 diaminoheptanedioate amidohydrolase
   N6 Acetyl LL 2 6 diaminopimelate + H2O <=> LL-2,6-Diaminoheptanedioate + Acetate  (cytosol)
   Genes: dapI

3. Ornithine carbamoyltransferase, EC 2.1.3.3
   Carbamoyl phosphate + L Ornithine <=> L-Citrulline + H+ + Phosphate  (cytosol)
   Genes: argF

4. Ornithine transacetylase, EC 2.3.1.35
   N2-Acetyl-L-ornithine + L-Glutamate <=> N-Acetyl-L-glutamate + L Ornithine  (cytosol)
   Genes: argJ

5. Ornithine transaminase, EC 2.6.1.13
   2-Oxoglutarate + L Ornithine => L-Glutamate 5-semialdehyde + L-Glutamate  (cytosol)
   Genes: rocD

6. Acetyl L L diaminopimelate aminotransferase
   N Acetyl L 2 amino 6 oxopimelate + L-Glutamate => N6 Acetyl LL 2 6 diaminopimelate + 2-Oxoglutarate  (cytosol)
   Genes: dapX

7. Histidinol phosphate transaminase, EC 2.6.1.9
   L-Glutamate + 3-(Imidazol-4-yl)-2-oxopropyl phosphate <=> 2-Oxoglutarate + L-Histidinol phosphate  (cytosol)
   Genes: hisC or hisH

8. Tetrahydrodipicolinate acetyltransferase, EC 2.3.1.-, 2.3.1.89
   Acetyl-CoA + H2O + 2,3,4,5-Tetrahydrodipicolinate <=> N Acetyl L 2 amino 6 oxopimelate + CoA  (cytosol)
   Genes: dapH

9. Arginase, EC 3.5.3.1
   L-Arginine + H2O => L Ornithine + Urea  (cytosol)
   Genes: argI

10. D alanyl aminopeptidase, EC 3.4.13.22
   D-Alanyl-D-alanine + H2O => 2 D-Alanine  (extracellular space)
   Genes: dppA

11. Dihydroxy acid dehydratase  2 3 dihydroxy 3 methylpentanoate
   (R)-2,3-Dihydroxy-3-methylpentanoate => R 2 Oxo 3 methylpentanoate + H2O  (cytosol)
   Genes: ilvD

12. Isoleucine dehydrogenase, EC 1.4.1.20, 1.4.1.9
   H2O + L-Isoleucine + NAD+ <=> R 2 Oxo 3 methylpentanoate + H+ + NADH + Ammonium  (cytosol)
   Genes: bcd

13. 2 3 diketo 5 methylthiopentyl 1 phosphate enolase, EC 3.1.3.77, 5.3.2.5
   2,3-diketo-5-methylthio-1-phosphopentane <=> 2 hydroxy 3 keto 5 methylthiopentenyl 1 phosphate + H+  (cytosol)
   Genes: mtnW

14. 2 hydroxy 3 keto 5 methylthiopentenyl 1 phosphate phophatase
   2 hydroxy 3 keto 5 methylthiopentenyl 1 phosphate + H2O => 1 2 dihydroxy 3 keto 5 methylthiopentene + H+ + Phosphate  (cytosol)
   Genes: mtnX

15. Gamma glutamyltransferase, EC 3.4.19.13
   Reduced glutathione + H2O <=> Cys Gly + L-Glutamate  (extracellular space)
   Genes: ggt

16. 3 hydroxyisobutyryl CoA hydrolase, EC 3.1.2.4
   H2O + S 3 Hydroxyisobutyryl CoA C25H38N7O18P3S => 3-Hydroxy-2-methylpropanoate + CoA + 2 H+  (cytosol)

17. 3 hydroxyisobutyrate dehydrogenase
   3-Hydroxy-2-methylpropanoate + NAD+ => 2-Methyl-3-oxopropanoate + H+ + NADH  (cytosol)
   Genes: yfjR

18. Imidazole glycerol 3 phosphate synthase, EC 2.4.2.-, 4.1.3.-
   L-Glutamine + 5-[(5-phospho-1-deoxyribulos-1-ylamino)methylideneamino]-1-(5-phosphoribosyl)imidazole-4-carboxamide => 5-Amino-1-(5-Phospho-D-ribosyl)imidazole-4-carboxamide + D-erythro-1-(Imidazol-4-yl)glycerol 3-phosphate + L-Glutamate + H+  (cytosol)
   Genes: hisF

19. Imidazoleglycerol phosphate dehydratase, EC 4.2.1.19
   D-erythro-1-(Imidazol-4-yl)glycerol 3-phosphate => H2O + 3-(Imidazol-4-yl)-2-oxopropyl phosphate  (cytosol)
   Genes: hisB

20. Imidazolonepropionase, EC 3.5.2.7
   4-Imidazolone-5-propanoate + H2O => N-Formimidoyl-L-glutamate  (cytosol)
   Genes: hutI

21. Formimidoylglutamase, EC 3.5.3.8
   N-Formimidoyl-L-glutamate + H2O => Formamide + L-Glutamate  (cytosol)
   Genes: hutG

22. L amino acid ligase  L glycine L glycine
   ATP + 2 Glycine => ADP + Glycylglycine + H+ + Phosphate  (cytosol)
   Genes: bacD

23. Methylmalonate semialdehyde dehydrogenase  acylating
   CoA + S Methylmalonate semialdehyde + NAD+ => CO2 + NADH + Propanoyl-CoA  (cytosol)
   Genes: iolA

24. Phosphoribosyl AMP cyclohydrolase, EC 3.5.4.19
   H2O + 1-(5-Phosphoribosyl)-AMP => 1-(5-Phosphoribosyl)-5-[(5-phosphoribosylamino)methylideneamino]imidazole-4-carboxamide  (cytosol)
   Genes: hisIE

25. Phosphoserine phosphatase  D serine, EC 3.1.3.3
   H2O + D-O-Phosphoserine => Phosphate + D-Serine  (cytosol)
   Genes: rsbX

26. Sulfinoalanine decarboxylase, EC 4.1.1.15, 4.1.1.29
   L-Cysteate + H+ => CO2 + Taurine  (cytosol)

27. O succinylhomoserine lyase  methanethiol, EC 4.2.99.9
   Methanethiol + O-Succinyl-L-homoserine => H+ + L-Methionine + Succinate  (cytosol)
   Genes: metI

28. L methionine R oxide  H2O2
   Hydrogen peroxide + L-Methionine => H2O + L methionine R oxide  (cytosol)
   Genes: msrB

29. L methionine R oxide reductase  trdrd
   L methionine R oxide + Reduced thioredoxin => H2O + L-Methionine + Oxidized thioredoxin  (cytosol)
   Genes: msrB

30. L methionine S oxide reductase  H2O2
   Hydrogen peroxide + L-Methionine => H2O + L Methionine S oxide  (cytosol)
   Genes: msrA

31. L methionine S oxide reductase  trdrd, EC 1.8.4.13, 1.8.4.14
   L Methionine S oxide + Reduced thioredoxin => H2O + L-Methionine + Oxidized thioredoxin  (cytosol)
   Genes: msrA

32. Tryptophanase  L cysteine, EC 4.4.1.1, 4.4.1.28, 4.4.1.8
   L-Cysteine + H2O => Hydrogen sulfide + Ammonium + Pyruvate  (cytosol)
   Genes: mccB

33. 2 keto 4 methylthiobutyrate transamination
   2-keto-4-methylthiobutyrate + L-Aspartate => L-Methionine + Oxaloacetate  (cytosol)
   Genes: mtnE

Genes: thiQ, dapI, dapH, dapX, argI, dppA, ilvD, mtnW, hutG, ggt, yfjR, mtnX, hisC, hisH, hisF, hisB, bcd, hutI, bacD, msrB, msrA, iolA, argF, argJ, rocD, hisIE, rsbX, metI, mccB, mtnE